Transport, extracellular in Emergencia timonensis SN18
Subsystem of EMBL GEMs Emergencia timonensis SN18, a genome-scale metabolic model of Emergencia timonensis SN18. It holds 36 reactions and 32 genes.
The model file names no subsystems; reactions are grouped by the subsystem or pathway that their identifiers have in BiGG, VMH, KEGG or MetaCyc, so a group may be only a fragment of its pathway.

- Acetaldehyde [extracellular space] <=> Acetaldehyde [cytosol]. Acetaldehyde reversible transport, spontaneous (no gene).
- L-Alanine [extracellular space] + H+ [extracellular space] <=> L-Alanine [cytosol] + H+ [cytosol]. L alanine reversible transport via proton symport, encoded by BN6539_RS00450 or BN6539_RS05310 or BN6539_RS11090.
- L-Alanine [extracellular space] + Sodium [extracellular space] => L-Alanine [cytosol] + Sodium [cytosol]. Alanine-Sodium symporter, encoded by BN6539_RS11090 or BN6539_RS21465.
- L-Arginine [extracellular space] + H+ [extracellular space] => L-Arginine [cytosol] + H+ [cytosol]. L arganine reversible transport via proton symport, encoded by BN6539_RS02330 or WP_082907514.1.
- L-Arginine [extracellular space] <=> L-Arginine [cytosol]. ARGtiDF, encoded by BN6539_RS20630.
- Butyrate (n-C4:0) [extracellular space] + H+ [extracellular space] <=> Butyrate (n-C4:0) [cytosol] + H+ [cytosol]. Butyrate transport via proton symport, reversible, no gene assigned.
- Benzoate [extracellular space] <=> Benzoate [cytosol]. Benzoate transport (diffusion), spontaneous (no gene).
- 1,5-Diaminopentane [cytosol] + H+ [extracellular space] + L-Lysine [extracellular space] => H+ [cytosol] + L-Lysine [cytosol] + 1,5-Diaminopentane [extracellular space]. Lysine/Cadaverine antiporter, no gene assigned.
- L-Lysine [extracellular space] <=> L-Lysine [cytosol]. LYStiDF, encoded by BN6539_RS20630.
- Choline [extracellular space] + H+ [extracellular space] <=> Choline [cytosol] + H+ [cytosol]. Choline transport via proton symport, encoded by WP_067533956.1 or BN6539_RS08405.
- CO2 [extracellular space] <=> CO2 [cytosol]. CO2 transporter via diffusion, spontaneous (no gene).
- H+ [extracellular space] + D-Lactate [extracellular space] <=> H+ [cytosol] + D-Lactate [cytosol]. D lactate transport via proton symport, encoded by WP_082907439.1.
- Glycolate [extracellular space] + H+ [extracellular space] <=> Glycolate [cytosol] + H+ [cytosol]. Glycolate transport via proton symport, reversible, encoded by WP_082907439.1.
- Glycine [extracellular space] + H+ [extracellular space] <=> Glycine [cytosol] + H+ [cytosol]. Glycine reversible transport via proton symport, encoded by BN6539_RS08405 or BN6539_RS11090.
- Guanine [extracellular space] + H+ [extracellular space] => Guanine [cytosol] + H+ [cytosol]. Guanine reversible transport via proton symport, encoded by BN6539_RS04000.
- H2O [extracellular space] <=> H2O [cytosol]. H2O transport via diffusion, encoded by BN6539_RS08980 (can also be spontaneous).
- Hydrogen sulfide [extracellular space] <=> Hydrogen sulfide [cytosol]. H2St, spontaneous (no gene).
- H+ [extracellular space] + Hypoxanthine [extracellular space] => H+ [cytosol] + Hypoxanthine [cytosol]. Hypoxanthine reversible transport via proton symport, encoded by BN6539_RS04000.
- H+ [extracellular space] + Potassium [extracellular space] => H+ [cytosol] + Potassium [cytosol]. Potassium reversible transport  via proton symport, encoded by WP_067540378.1 or BN6539_RS20230.
- H+ [extracellular space] + L-Lactate [extracellular space] <=> H+ [cytosol] + L-Lactate [cytosol]. L lactate reversible transport via proton symport, encoded by WP_082907439.1.
- Sodium [cytosol] + H+ [extracellular space] => H+ [cytosol] + Sodium [extracellular space]. Sodium proton antiporter  HNA is 11, encoded by BN6539_RS10485 or BN6539_RS10490 or BN6539_RS12560 or nhaC or WP_082907422.1 or WP_082907454.1.
- Nicotinamide [extracellular space] => Nicotinamide [cytosol]. Nicotinamide acid uptake, no gene assigned.
- Ammonium [extracellular space] <=> Ammonium [cytosol]. Ammonia reversible transport, spontaneous (no gene).
- Nitric oxide [extracellular space] <=> Nitric oxide [cytosol]. NO transport (diffusion), no gene assigned.
- O2 [extracellular space] <=> O2 [cytosol]. O2 transport  diffusion, spontaneous (no gene).
- H+ [extracellular space] + Phosphate [extracellular space] <=> H+ [cytosol] + Phosphate [cytosol]. Phosphate reversible transport via symport, encoded by BN6539_RS02385 or BN6539_RS14225 or BN6539_RS16435.
- Sodium [extracellular space] + (R)-Pantothenate [extracellular space] <=> Sodium [cytosol] + (R)-Pantothenate [cytosol]. Pantothenate sodium symporter, encoded by WP_067538919.1.
- H+ [extracellular space] + L-Proline [extracellular space] <=> H+ [cytosol] + L-Proline [cytosol]. L proline reversible transport via proton symport, encoded by BN6539_RS02625 or BN6539_RS05715.
- Sodium [extracellular space] + L-Proline [extracellular space] => Sodium [cytosol] + L-Proline [cytosol]. Na+/Proline-L symporter, encoded by BN6539_RS05715 or BN6539_RS20775.
- Sodium [extracellular space] + L-Serine [extracellular space] => Sodium [cytosol] + L-Serine [cytosol]. L-serine via sodium symport, encoded by sstT.
- Spermidine [cytosol] + H+ [extracellular space] => H+ [cytosol] + Spermidine [extracellular space]. Spermidine transport out via proton antiport, encoded by BN6539_RS18040.
- Sodium [extracellular space] + L-Threonine [extracellular space] => Sodium [cytosol] + L-Threonine [cytosol]. L-threonine  via sodium symport, encoded by sstT.
- Uracil [extracellular space] <=> Uracil [cytosol]. Uracil transport via facilated diffusion, encoded by BN6539_RS14000.
- Xanthine [extracellular space] <=> Xanthine [cytosol]. Xanthine reversible transport, encoded by WP_082907409.1.
- Ornithine [extracellular space] <=> Ornithine [cytosol]. Ornithine transport via diffusion, encoded by BN6539_RS20630.
- Ornithine [cytosol] + Putrescine [extracellular space] <=> Putrescine [cytosol] + Ornithine [extracellular space]. Putrescine/ornithine antiporter, encoded by BN6539_RS14365.